One carbon pool by folate in Escherichia coli (strain ATCC 9637 / CCM 2024 / DSM 1116 / NCIMB 8666 / NRRL B-766 / W)
Subsystem of Path2Models BMID000000142511, a genome-scale metabolic model of Escherichia coli (strain ATCC 9637 / CCM 2024 / DSM 1116 / NCIMB 8666 / NRRL B-766 / W). It holds 25 reactions and 23 genes.
The model assigns no subsystems; reactions are grouped by the KEGG pathway of their KEGG reaction, so a group may be only a fragment of its pathway. Arrows are two-way because the pipeline did not curate directions.

reaction | equation | compartment | EC | gene rule | PMID
MNXR5095_i: 5,10-Methylenetetrahydrofolate:dUMP C-methyltransferase | (6R)-5,10-methylenetetrahydrofolate + dUMP <=> dTMP + dihydrofolate(2-) | intracellular | 2.1.1.45 | WFL_14990 or MetaCyc_GJE5_3063_MONOMER | -
MNXR14705_i: 5,6,7,8-tetrahydrofolate:NAD+ oxidoreductase | H(+) + NADH(2-) + dihydrofolate(2-) <=> (6S)-5,6,7,8-tetrahydrofolate + NAD(+) | intracellular | 1.5.1.3 | WFL_00240 or WFL_08675 | -
MNXR14999_i: dihydrofolate:NAD+ oxidoreductase | H(+) + NADH(2-) + folate <=> dihydrofolate(2-) + NAD(+) | intracellular | 1.5.1.3 | WFL_00240 | -
MNXR1561_i: 5,6,7,8-tetrahydrofolate:NADP+ oxidoreductase | H(+) + dihydrofolate(2-) + NADPH <=> NADP(+) + (6S)-5,6,7,8-tetrahydrofolate | intracellular | 1.5.1.3 | WFL_00240 or WFL_08675 or MetaCyc_GJE5_48_MONOMER | -
MNXR2269_i: dihydrofolate:NADP+ oxidoreductase | H(+) + NADPH + folate <=> dihydrofolate(2-) + NADP(+) | intracellular | 1.5.1.3 | WFL_00240 | -
MNXR3645_i: 5-methyltetrahydrofolate:NADP+ oxidoreductase | H(+) + (6R)-5,10-methylenetetrahydrofolate + NADPH <=> 5-methyltetrahydrofolate(2-) + NADP(+) | intracellular | 1.5.1.20, 1.7.99.5 | WFL_20965 | -
MNXR3495_i: 5-Methyltetrahydrofolate:L-homocysteine S-methyltransferase | L-methionine zwitterion + (6S)-5,6,7,8-tetrahydrofolate <=> homocysteine zwitterion + 5-methyltetrahydrofolate(2-) | intracellular | 2.1.1.13, 2.1.1.14 | WFL_21285 or WFL_20150 or MetaCyc_GJE5_4366_MONOMER | -
MNXR3644_i: 5-methyltetrahydrofolate:NAD+ oxidoreductase | H(+) + NADH(2-) + (6R)-5,10-methylenetetrahydrofolate <=> 5-methyltetrahydrofolate(2-) + NAD(+) | intracellular | 1.5.1.20 | WFL_20965 or MetaCyc_GJE5_4288_MONOMER | -
MNXR8683_i: 5-methyltetrahydrofolate:ferredoxin oxidoreductase | 2 H(+) + 2 reduced ferredoxin + (6R)-5,10-methylenetetrahydrofolate <=> 2 oxidized ferredoxin + 5-methyltetrahydrofolate(2-) | intracellular | 1.5.7.1 | WFL_20965 or MetaCyc_GJE5_4288_MONOMER | -
MNXR15078_i: Trimethylsulfonium:tetrahydrofolate N-methyltransferase | H(+) + 5-methyltetrahydrofolate(2-) + dimethyl sulfide <=> trimethylsulfonium + (6S)-5,6,7,8-tetrahydrofolate | intracellular | 2.1.1.19 | - | -
MNXR2551_i: 10-Formyltetrahydrofolate:5'-phosphoribosylglycinamide formyltransferase | H(+) + N(2)-formyl-N(1)-(5-phospho-D-ribosyl)glycinamide(2-) + (6S)-5,6,7,8-tetrahydrofolate <=> 10-formyltetrahydrofolate(2-) + N(1)-(5-phospho-D-ribosyl)glycinamide(1-) | intracellular | 2.1.2.2 | WFL_09925 or WFL_13340 or WFL_21245 or MetaCyc_GJE5_2719_MONOMER | -
MNXR588_i: 10-Formyltetrahydrofolate:5'-phosphoribosyl-5-amino-4-imidazolecarboxamide formyltransferase | 10-formyltetrahydrofolate(2-) + 5-amino-1-(5-phospho-D-ribosyl)imidazole-4-carboxamide(2-) <=> 5-formamido-1-(5-phospho-D-ribosyl)imidazole-4-carboxamide(2-) + (6S)-5,6,7,8-tetrahydrofolate | intracellular | 2.1.2.3 | WFL_21245 or WFL_09925 or WFL_13340 or MetaCyc_GJE5_4354_MONOMER | -
MNXR2619_i: 5,10-Methylenetetrahydrofolate:glycine hydroxymethyltransferase | (6R)-5,10-methylenetetrahydrofolate + H2O + glycine <=> L-serine + (6S)-5,6,7,8-tetrahydrofolate | intracellular | 2.1.2.1 | WFL_13600 or WFL_15430 or MetaCyc_GJE5_2773_MONOMER | -
MNXR55550_i: S-aminomethyldihydrolipoylprotein:(6S)-tetrahydrofolate aminomethyltransferase (ammonia-forming) | NH4(+) + dihydrolipoylprotein + (6R)-5,10-methylenetetrahydrofolate <=> (6S)-5,6,7,8-tetrahydrofolate + S(8)-aminomethyldihydrolipoylprotein | intracellular | 2.1.2.10 | WFL_15430 or WFL_13600 | -
MNXR2317_i: 10-Formyltetrahydrofolate amidohydrolase | H2O + 10-formyltetrahydrofolate(2-) <=> H(+) + formate + (6S)-5,6,7,8-tetrahydrofolate | intracellular | 3.5.1.10 | WFL_06460 or MetaCyc_GJE5_1321_MONOMER | -
MNXR2319_i: Formate:tetrahydrofolate ligase (ADP-forming) | ATP + formate + (6S)-5,6,7,8-tetrahydrofolate <=> 10-formyltetrahydrofolate(2-) + ADP + phosphate | intracellular | 3.5.4.9, 6.3.4.3 | WFL_09925 or WFL_13340 or WFL_21245 or MetaCyc_GJE5_599_MONOMER | -
MNXR3641_i: 5,10-Methenyltetrahydrofolate 5-hydrolase (decyclizing) | H2O + (6R)-5,10-methenyltetrahydrofolate <=> H(+) + 10-formyltetrahydrofolate(2-) | intracellular | 3.5.4.9, 6.3.4.3 | WFL_02975 or MetaCyc_GJE5_599_MONOMER | -
MNXR55425_i: 10-Formyltetrahydrofolate:L-methionyl-tRNA N-formyltransferase | (6S)-5,6,7,8-tetrahydrofolate + N-formylmethionyl-tRNA(fMet) <=> 10-formyltetrahydrofolate(2-) + Met-tRNA(Met) | intracellular | 2.1.2.9 | WFL_17360 | -
MNXR15637_i: R04326 | H2O + N(1)-(5-phospho-D-ribosyl)glycinamide(1-) + (6R)-5,10-methenyltetrahydrofolate <=> 2 H(+) + N(2)-formyl-N(1)-(5-phospho-D-ribosyl)glycinamide(2-) + (6S)-5,6,7,8-tetrahydrofolate | intracellular | 2.1.2.2 | WFL_09925 or WFL_13340 | -
MNXR14706_i: 5,6,7,8-tetrahydrofolate:NAD+ oxidoreductase | 2 H(+) + 2 NADH(2-) + folate <=> (6S)-5,6,7,8-tetrahydrofolate + 2 NAD(+) | intracellular | 1.5.1.3 | WFL_00240 | -
MNXR3643_i: 5,10-methylenetetrahydrofolate:NAD+ oxidoreductase | (6R)-5,10-methylenetetrahydrofolate + NAD(+) <=> NADH(2-) + (6R)-5,10-methenyltetrahydrofolate | intracellular | 1.5.1.15, 1.5.1.5 | WFL_02975 or MetaCyc_GJE5_599_MONOMER | -
MNXR3642_i: 5,10-methylenetetrahydrofolate:NADP+ oxidoreductase | (6R)-5,10-methylenetetrahydrofolate + NADP(+) <=> (6R)-5,10-methenyltetrahydrofolate + NADPH | intracellular | 1.5.1.5 | WFL_02975 or MetaCyc_GJE5_599_MONOMER | -
MNXR55428_i: S-Aminomethyldihydrolipoylprotein:(6S)-tetrahydrofolate aminomethyltransferase (ammonia-forming) | H2O + (6R)-5,10-methenyltetrahydrofolate <=> H(+) + 5-Formyltetrahydrofolate | intracellular | 2.1.2.10 | WFL_15430 | -
MNXR14707_i: 5,6,7,8-tetrahydrofolate:NADP+ oxidoreductase | 2 H(+) + 2 NADPH + folate <=> 2 NADP(+) + (6S)-5,6,7,8-tetrahydrofolate | intracellular | 1.5.1.3 | WFL_00240 | -
MNXR14750_i: 5,10-Methylenetetrahydrofolate:D-alanine 2-hydroxymethyltransferase | D-alanine zwitterion + (6R)-5,10-methylenetetrahydrofolate + H2O <=> 2-methylserine zwitterion + (6S)-5,6,7,8-tetrahydrofolate | intracellular | 2.1.2.7 | WFL_13600 or WFL_15430 | -